One subsystem of filtered-Reactions.tbl (DriesClose/Validation-PaRMMoSaHN), a genome-scale metabolic model of an organism or community that the file does not name: 3 reactions and 1 gene.

1. L-Leucine:2-oxoglutarate aminotransferase, EC 2.6.1.42
   2-Oxoglutarate + L-Leucine ⇌ L-Glutamate + 4MOP  (cytosol)
   Genes: BCPNCO_07695

2. L-Valine:2-oxoglutarate aminotransferase, EC 2.6.1.42
   2-Oxoglutarate + L-Valine ⇌ L-Glutamate + 3-Methyl-2-oxobutanoate  (cytosol)
   Genes: BCPNCO_07695

3. L-Isoleucine:2-oxoglutarate aminotransferase, EC 2.6.1.42
   2-Oxoglutarate + L-Isoleucine ⇌ L-Glutamate + 3MOP  (cytosol)
   Genes: BCPNCO_07695

Subsystem: L-alanine biosynthesis I